2-Oxocarboxylic acid metabolism - Mesomycoplasma hyorhinis DBS 1050
KEGG pathway mhv01210
Organism: Mesomycoplasma hyorhinis DBS 1050 (Prokaryotes > Bacteria > Mycoplasmatota > Mesomycoplasma)
Projected from a reference pathway through KEGG orthologs, so not all of it need apply to this organism.
Class: Pathway map

## Reactions
2-Oxoglutarate => Succinyl-CoA. 2-Oxoglutarate + CoA + NAD+ <=> Succinyl-CoA + CO2 + NADH + H+ (R08549, EC 1.2.1.105). Catalysed by dihydrolipoyl dehydrogenase: Q453_0009, lpdA (Q453_0584).
2-Oxoadipate => Glutaryl-CoA. 2-Oxoadipate + CoA + NAD+ <=> Glutaryl-CoA + CO2 + NADH + H+ (R01933, EC 1.2.1.-). Catalysed by dihydrolipoyl dehydrogenase: Q453_0009, lpdA.
Pyruvate => Acetyl-CoA. Pyruvate + CoA + NAD+ <=> Acetyl-CoA + CO2 + NADH + H+ (R00209, EC 1.2.1.104). Catalysed by pyruvate dehydrogenase E1 component subunit alpha: pdhA (Q453_0587); pyruvate dehydrogenase E1 component subunit beta: pdhB (Q453_0586); dihydrolipoyl dehydrogenase: Q453_0009, lpdA; pyruvate dehydrogenase E2 component (dihydrolipoyllysine-residue acetyltransferase): pdhC (Q453_0585).
3-Methyl-2-oxobutanoic acid => 2-Methylpropanoyl-CoA. 3-Methyl-2-oxobutanoic acid + CoA + NAD+ <=> 2-Methylpropanoyl-CoA + CO2 + NADH + H+ (R01210, EC 1.2.1.25). Catalysed by dihydrolipoyl dehydrogenase: Q453_0009, lpdA.
(S)-3-Methyl-2-oxopentanoic acid => (S)-2-Methylbutanoyl-CoA. (S)-3-Methyl-2-oxopentanoic acid + CoA + NAD+ <=> (S)-2-Methylbutanoyl-CoA + CO2 + NADH + H+ (R03171, EC 1.2.1.25). Catalysed by dihydrolipoyl dehydrogenase: Q453_0009, lpdA.
4-Methyl-2-oxopentanoate => 3-Methylbutanoyl-CoA. 4-Methyl-2-oxopentanoate + CoA + NAD+ <=> 3-Methylbutanoyl-CoA + CO2 + NADH + H+ (R01651, EC 1.2.1.25). Catalysed by dihydrolipoyl dehydrogenase: Q453_0009, lpdA.

## Modules complete in this genome
Pyruvate oxidation, pyruvate => acetyl-CoA (M00307)
